One subsystem of bin_027 (David-Lee86/min-com-choc), a genome-scale metabolic model of an organism or community that the file does not name: 4 reactions and 5 genes.

reaction | equation | compartment | EC | gene rule | PMID
S-Adenosyl-L-methionine carboxy-lyase | S-adenosyl-L-methionine + H+ → CO2 + S-adenosyl 3-(methylsulfanyl)propylamine | cytosol | - | bin_027_contig14_71772_72575_+ | -
cadaverine aminopropyltransferase | agmatine + S-adenosyl 3-(methylsulfanyl)propylamine → N1-(3-aminopropyl)agmatine + S-methyl-5'-thioadenosine + H+ | cytosol | - | bin_027_contig14_70881_71741_+ | -
N1-aminopropylagmatine amidinohydrolase | N1-(3-aminopropyl)agmatine + H2O → spermidine + urea | cytosol | - | - | -
L-Arginine carboxy-lyase | L-arginine + H+ → agmatine + CO2 | cytosol | - | (bin_027_contig14_16865_17239_-) or (bin_027_contig44_46720_48696_+) or (bin_027_contig14_15012_16868_-) | -

Genes: bin_027_contig14_71772_72575_+, bin_027_contig14_70881_71741_+, bin_027_contig14_16865_17239_-, bin_027_contig44_46720_48696_+, bin_027_contig14_15012_16868_-

Subsystem: spermidine biosynthesis III